L-valine degradation II in an organism or community that the file does not name
Subsystem of TRUNC_100 (petemeng/metagenomics-best-practices), a genome-scale metabolic model of an organism or community that the file does not name. It holds 24 reactions and 3 genes.

1. Ethanol:NAD+ oxidoreductase, EC 1.1.1.1
   NAD + Ethanol <=> H+ + NADH + Acetaldehyde  (cytosol)
   Genes: TRUNC_100__k141_11329_27 or TRUNC_100__k141_2431_24

2. Glycerol:NAD+ oxidoreductase, EC 1.1.1.1
   NAD + Glycerol <=> H+ + NADH + D-Glyceraldehyde  (cytosol)
   Genes: TRUNC_100__k141_11329_27 or TRUNC_100__k141_2431_24

3. L-Leucine:2-oxoglutarate aminotransferase, EC 2.6.1.42
   2-Oxoglutarate + L-Leucine <=> L-Glutamate + 4MOP  (cytosol)
   Genes: TRUNC_100__k141_29874_33

4. L-Valine:2-oxoglutarate aminotransferase, EC 2.6.1.42
   2-Oxoglutarate + L-Valine <=> L-Glutamate + 3-Methyl-2-oxobutanoate  (cytosol)
   Genes: TRUNC_100__k141_29874_33

5. L-Isoleucine:2-oxoglutarate aminotransferase, EC 2.6.1.42
   2-Oxoglutarate + L-Isoleucine <=> L-Glutamate + 3MOP  (cytosol)
   Genes: TRUNC_100__k141_29874_33

6. (3S)-3-Methyl-2-oxopentanoate carboxy-lyase, EC 4.1.1.72
   H+ + 3MOP => CO2 + 2-Methylbutanal  (cytosol)

7. Retinol:NAD+ oxidoreductase, EC 1.1.1.1
   NAD + Retinol <=> H+ + NADH + Retinal  (cytosol)
   Genes: TRUNC_100__k141_11329_27 or TRUNC_100__k141_2431_24

8. (R)-Mevalonate:NAD+ oxidoreductase, EC 1.1.1.1
   NADH + Mevaldate => NAD + Mevalonic acid  (cytosol)
   Genes: TRUNC_100__k141_11329_27 or TRUNC_100__k141_2431_24

9. Propane-1,3-diol:NAD+ 1-oxidoreductase, EC 1.1.1.1
   H+ + NADH + Propanal <=> NAD + Optal  (cytosol)
   Genes: TRUNC_100__k141_11329_27 or TRUNC_100__k141_2431_24

10. Phenylethylalcohol:NAD+ oxidoreductase, EC 1.1.1.1
   NAD + 2-phenylethanol <=> H+ + NADH + alpha-Tolualdehyde  (cytosol)
   Genes: TRUNC_100__k141_11329_27 or TRUNC_100__k141_2431_24

11. 4-Hydroxyphenylethanol:NAD+ oxidoreductase, EC 1.1.1.1
   NAD + Tyrosol <=> H+ + NADH + 4-Hydroxyphenylacetaldehyde  (cytosol)
   Genes: TRUNC_100__k141_11329_27 or TRUNC_100__k141_2431_24

12. rxn03282, EC 1.1.1.1
   NAD + 5beta-Cholestane-3alpha,7alpha,26-triol <=> H+ + NADH + 3alpha,7alpha-Dihydroxy-5beta-cholestan-26-al  (cytosol)
   Genes: TRUNC_100__k141_11329_27 or TRUNC_100__k141_2431_24

13. 3,4-Dihydroxyphenylethyleneglycol:NAD+ oxidoreductase, EC 1.1.1.1
   NAD + 3,4-Dihydroxyphenylethyleneglycol <=> H+ + NADH + 3,4-Dihydroxymandelaldehyde  (cytosol)
   Genes: TRUNC_100__k141_11329_27 or TRUNC_100__k141_2431_24

14. 3-Methylbutanol:NAD(P) oxidoreductase, EC 1.1.1.1
   NAD + Isoamyl alcohol <=> H+ + NADH + 3-Methylbutanal  (cytosol)
   Genes: TRUNC_100__k141_11329_27 or TRUNC_100__k141_2431_24

15. 1-hydroxymethylnaphthalene:NAD+ oxidoreductase, EC 1.1.1.1
   NAD + 1-Naphthalenemethanol <=> H+ + NADH + 1-Naphthaldehyde  (cytosol)
   Genes: TRUNC_100__k141_11329_27 or TRUNC_100__k141_2431_24

16. (2-naphthyl)methanol:NAD+ oxidoreductase, EC 1.1.1.1
   NAD + (2-Naphthyl)methanol <=> H+ + NADH + 2-Naphthaldehyde  (cytosol)
   Genes: TRUNC_100__k141_11329_27 or TRUNC_100__k141_2431_24

17. Trichloroethanol:NAD+ oxidoreductase, EC 1.1.1.1
   H+ + NADH + Chloral hydrate => H2O + NAD + Trichloroethanol  (cytosol)
   Genes: TRUNC_100__k141_11329_27 or TRUNC_100__k141_2431_24

18. alcophosphamide:NAD+ oxidoreductase, EC 1.1.1.1
   H+ + NADH + Aldophosphamide <=> NAD + Alcophosphamide  (cytosol)
   Genes: TRUNC_100__k141_11329_27 or TRUNC_100__k141_2431_24

19. 2-phenyl-1,3-propanediol monocarbamate:NAD+ oxidoreductase, EC 1.1.1.1
   NAD + 2-Phenyl-1,3-propanediol monocarbamate <=> H+ + NADH + 3-Carbamoyl-2-phenylpropionaldehyde  (cytosol)
   Genes: TRUNC_100__k141_11329_27 or TRUNC_100__k141_2431_24

20. 4-hydroxy-5-phenyltetrahydro-1,3-oxazin-2-one:NAD+ oxidoreductase, EC 1.1.1.1
   NAD + 4-Hydroxy-5-phenyltetrahydro-1,3-oxazin-2-one <=> H+ + NADH + 5-Phenyl-1,3-oxazinane-2,4-dione  (cytosol)
   Genes: TRUNC_100__k141_11329_27 or TRUNC_100__k141_2431_24

21. 3-Methyl-2-oxobutanoate decarboxylase, EC 4.1.1.72
   CO2 + 2-methylpropanal => H+ + 3-Methyl-2-oxobutanoate  (cytosol)

22. aldehyde dehydrogenase (isobutyl alcohol, NAD), EC 1.1.1.1
   H+ + NADH + 2-methylpropanal => NAD + Isobutyl alcohol  (cytosol)
   Genes: TRUNC_100__k141_11329_27 or TRUNC_100__k141_2431_24

23. trans-3-Chloro-2-propene-1-ol:NAD+ oxidoreductase, EC 1.1.1.1
   NAD + trans-3-Chloro-2-propene-1-ol <=> H+ + NADH + 3-Chloroallyl aldehyde  (cytosol)
   Genes: TRUNC_100__k141_11329_27 or TRUNC_100__k141_2431_24

24. cis-3-Chloro-2-propene-1-ol:NAD+ oxidoreductase, EC 1.1.1.1
   NAD + cis-3-Chloro-2-propene-1-ol <=> H+ + NADH + cis-3-Chloroallyl aldehyde  (cytosol)
   Genes: TRUNC_100__k141_11329_27 or TRUNC_100__k141_2431_24